Path2Models BMID000000141295: Thiamine metabolism
Organism: Clostridium phytofermentans (strain ATCC 700394 / DSM 18823 / ISDg)
9 reactions and 10 genes.
The model assigns no subsystems; reactions are grouped by the KEGG pathway of their KEGG reaction, so a group may be only a fragment of its pathway. Arrows are two-way because the pipeline did not curate directions.

1. ATP:thiamine-diphosphate phosphotransferase, EC 2.7.4.15, 2.7.6.2
   Thiamin triphosphate + ADP <=> ATP + Thiamine diphosphate  (intracellular)
   Genes: Cphy_2483

2. ATP:thiamine diphosphotransferase, EC 2.7.6.2
   H(+) + AMP + Thiamine diphosphate <=> ATP + Thiamine  (intracellular)
   Genes: Cphy_2483

3. Thiamin-triphosphate phosphohydrolase, EC 3.6.1.28
   Thiamin triphosphate + H2O <=> H(+) + Thiamine diphosphate + phosphate  (intracellular)
   Genes: Cphy_2483

4. L-cysteine:[ThiI] sulfurtransferase, EC 2.8.1.7
   L-cysteine zwitterion + [Enzyme]-cysteine <=> L-alanine zwitterion + [Enzyme]-S-sulfanylcysteine  (intracellular)
   Genes: Cphy_0181 or Cphy_1684 or Cphy_2179 or Cphy_2302 or Cphy_2907

5. R07461
   [Enzyme]-S-sulfanylcysteine + C15813 <=> C15814  (intracellular)
   Genes: Cphy_2301

6. 1-Deoxy-D-xylulose-5-phosphate pyruvate-lyase (carboxylating), EC 2.2.1.7
   H(+) + pyruvate + D-glyceraldehyde 3-phosphate <=> CO(2) + 1-deoxy-D-xylulose 5-phosphate(2-)  (intracellular)
   Genes: Cphy_2511 or MetaCyc_GHCL_2551_MONOMER

7. 2-(2-carboxy-4-methylthiazol-5-yl)ethyl phosphate isomerase, EC 5.3.99.10
   2-(2-carboxy-4-methylthiazol-5-yl)ethyl phosphate <=> (R,Z)- 2-(2-carboxy-4-methylthiazol-5(2H)-ylidene)ethyl phosphate  (intracellular)

8. ATP:4-amino-2-methyl-5-phosphomethylpyrimidine phosphotransferase, EC 2.7.4.7
   2-Methyl-4-amino-5-hydroxymethylpyrimidine diphosphate + ADP <=> ATP + 4-amino-2-methyl-5-phosphonatomethylpyrimidine(2-)  (intracellular)
   Genes: MetaCyc_GHCL_1032_MONOMER

9. ATP:4-amino-5-hydroxymethyl-2-methylpyrimidine 5-phosphotransferase, EC 2.7.1.49
   H(+) + ADP + 4-amino-2-methyl-5-phosphonatomethylpyrimidine(2-) <=> ATP + 4-amino-5-hydroxymethyl-2-methylpyrimidine  (intracellular)
   Genes: MetaCyc_GHCL_1032_MONOMER